One subsystem of SRR9219865.asm1 (Gibbons-Lab/2021_microbiome_course_data), a genome-scale metabolic model of an organism or community that the file does not name: 229 reactions and 262 genes (part 2 of 2).
The model file names no subsystems; reactions are grouped by the subsystem or pathway that their identifiers have in BiGG, VMH, KEGG or MetaCyc, so a group may be only a fragment of its pathway.

119. Tripeptide transport
   ATP [cytosol] + H2O [cytosol] + Lysine-glutamine-glycine tripeptide [extracellular space] => ADP [cytosol] + H+ [cytosol] + Lysine-glutamine-glycine tripeptide [cytosol] + Phosphate [cytosol]
   Genes: k141_1383_62

120. L lysine transport out via proton antiport reversible
   H+ [extracellular space] + L-Lysine [cytosol] => H+ [cytosol] + L-Lysine [extracellular space]
   Genes: k141_392_56 or k141_638_1
   MetaNetX MNXR101267

121. MALTHPabc
   ATP [cytosol] + H2O [cytosol] + Maltoheptaose [extracellular space] => ADP [cytosol] + H+ [cytosol] + Maltoheptaose [cytosol] + Phosphate [cytosol]
   Genes: k141_1400_8 and k141_1543_65
   MetaNetX MNXR101352

122. Maltohexaose transport via ABC system
   ATP [cytosol] + H2O [cytosol] + Maltohexaose [extracellular space] => ADP [cytosol] + H+ [cytosol] + Maltohexaose [cytosol] + Phosphate [cytosol]
   Genes: k141_1400_8 and k141_1400_9 and k141_1543_65
   MetaNetX MNXR101353

123. Maltotriose transport via ABC system, EC 3.6.3
   ATP [cytosol] + H2O [cytosol] + Maltotriose [extracellular space] => ADP [cytosol] + H+ [cytosol] + Maltotriose [cytosol] + Phosphate [cytosol]
   Genes: (k141_1400_10 and k141_1400_8) or (k141_1400_10 and k141_1400_8 and k141_1400_9) or (k141_1400_8 and k141_1400_9 and k141_1543_65)
   MetaNetX MNXR101358

124. Maltose transport via ABC system, EC 3.6.3.19
   ATP [cytosol] + H2O [cytosol] + Maltose [extracellular space] => ADP [cytosol] + H+ [cytosol] + Maltose [cytosol] + Phosphate [cytosol]
   Genes: k141_1116_109 or k141_1400_8 or k141_1543_65 or (k141_1116_109 and k141_1400_9) or (k141_1400_10 and k141_1400_8) or (k141_1400_8 and k141_1400_9) or (k141_1400_8 and k141_1543_65) or (k141_1116_108 and k141_1116_110 and k141_1400_8) or (k141_1400_10 and k141_1400_8 and k141_1400_9)
   Rhea 22132, 22133; MetaNetX MNXR101362

125. Maltose transport via PEP:Pyr PTS
   Maltose [extracellular space] + Phosphoenolpyruvate [cytosol] => Maltose 6'-phosphate [cytosol] + Pyruvate [cytosol]
   Genes: (k141_1466_14 and k141_870_40) or (k141_1466_15 and k141_1487_60) or (k141_1318_44 and k141_1383_76 and k141_1466_14)
   MetaNetX MNXR101363

126. L malate reversible transport via proton symport
   H+ [extracellular space] + L-Malate [extracellular space] => H+ [cytosol] + L-Malate [cytosol]
   Genes: k141_1555_8 or k141_201_63 or k141_590_11
   MetaNetX MNXR101372

127. Namalate symporter
   L-Malate [extracellular space] + Sodium [extracellular space] => L-Malate [cytosol] + Sodium [cytosol]
   Genes: k141_590_11
   MetaNetX MNXR101368

128. Na+/malate symporter
   L-Malate [extracellular space] + Sodium [extracellular space] => L-Malate [periplasm] + Sodium [periplasm]
   Genes: k141_1421_112
   MetaNetX MNXR101368

129. D-mannose transport via PEP:Pyr PTS
   D-Mannose [extracellular space] + Phosphoenolpyruvate [cytosol] => D-Mannose 6-phosphate [cytosol] + Pyruvate [cytosol]
   Genes: (k141_1229_3 and k141_418_55) or (k141_1241_23 and k141_1466_14) or (k141_1284_36 and k141_590_128) or (k141_1284_38 and k141_66_9) or (k141_1466_14 and k141_590_126) or (k141_1466_14 and k141_590_127) or (k141_1466_14 and k141_590_128) or (k141_1241_23 and k141_1318_44 and k141_1466_14) or (k141_339_19 and k141_418_55 and k141_880_11) or (k141_66_7 and k141_66_8 and k141_66_9) or (k141_126_3 and k141_1284_35 and k141_66_7 and k141_66_8) or (k141_126_4 and k141_1284_36 and k141_590_126 and k141_590_128)
   MetaNetX MNXR101401

130. Melibiose transport via ABC system (import)
   ATP [cytosol] + H2O [cytosol] + Melibiose [extracellular space] => ADP [cytosol] + H+ [cytosol] + Melibiose [cytosol] + Phosphate [cytosol]
   Genes: k141_1400_10 and k141_1400_8 and k141_1400_9
   MetaNetX MNXR138586

131. D-methionine transport via ABC system
   ATP [cytosol] + H2O [cytosol] + D-Methionine [extracellular space] => ADP [cytosol] + H+ [cytosol] + D-Methionine [cytosol] + Phosphate [cytosol]
   Genes: (k141_596_14 and k141_596_15) or (k141_590_220 and k141_590_221 and k141_691_122) or (k141_596_13 and k141_596_14 and k141_596_15) or (k141_596_14 and k141_596_15 and k141_870_6)
   Rhea 29767, 29768; MetaNetX MNXR101472

132. L-Methionine S-oxide transport via ABC system
   ATP [cytosol] + H2O [cytosol] + L-Methionine Sulfoxide [extracellular space] => ADP [cytosol] + H+ [cytosol] + L-Methionine Sulfoxide [cytosol] + Phosphate [cytosol]
   Genes: k141_596_14 or (k141_596_13 and k141_596_14)

133. L-Methionine R-oxide transport via ABC system
   ATP [cytosol] + H2O [cytosol] + L-methionine-R-sulfoxide [extracellular space] => ADP [cytosol] + H+ [cytosol] + L-methionine-R-sulfoxide [cytosol] + Phosphate [cytosol]
   Genes: k141_596_14 or (k141_596_13 and k141_596_14)

134. L methionine R oxide transport via ABC system
   ATP [cytosol] + H2O [cytosol] + L methionine R oxide [extracellular space] => ADP [cytosol] + H+ [cytosol] + L methionine R oxide [cytosol] + Phosphate [cytosol]
   Genes: (k141_590_220 and k141_590_221 and k141_691_122) or (k141_596_13 and k141_596_14 and k141_596_15)
   MetaNetX MNXR101487

135. L methionine S oxide transport via ABC system
   ATP [cytosol] + H2O [cytosol] + L Methionine S oxide [extracellular space] => ADP [cytosol] + H+ [cytosol] + L Methionine S oxide [cytosol] + Phosphate [cytosol]
   Genes: (k141_590_220 and k141_590_221 and k141_691_122) or (k141_596_13 and k141_596_14 and k141_596_15)
   MetaNetX MNXR101482

136. L-methionine transport via ABC system
   ATP [cytosol] + H2O [cytosol] + L-Methionine [extracellular space] => ADP [cytosol] + H+ [cytosol] + L-Methionine [cytosol] + Phosphate [cytosol]
   Genes: k141_1318_177 or k141_1421_73 or k141_590_220 or k141_590_221 or k141_596_14 or (k141_596_13 and k141_596_14) or (k141_596_14 and k141_596_15) or (k141_590_220 and k141_590_221 and k141_691_122) or (k141_596_13 and k141_596_14 and k141_596_15) or (k141_596_14 and k141_596_15 and k141_870_6)
   Rhea 29779, 29780; MetaNetX MNXR101489

137. Mannitol transport via PEP:Pyr PTS
   D-Mannitol [extracellular space] + Phosphoenolpyruvate [cytosol] => D-Mannitol 1-phosphate [cytosol] + Pyruvate [cytosol]
   Genes: (k141_1116_164 and k141_1406_5) or (k141_1406_5 and k141_1466_14) or (k141_1116_164 and k141_1237_2 and k141_1406_5 and k141_1466_14)
   MetaNetX MNXR101677

138. Methanesulfonate transport via ABC system
   ATP [cytosol] + H2O [cytosol] + Methanesulfonate [extracellular space] => ADP [cytosol] + H+ [cytosol] + Methanesulfonate [cytosol] + Phosphate [cytosol]
   Genes: k141_1410_21 and k141_78_26
   MetaNetX MNXR101741

139. NADH: quinone oxidoreductas, NQR-type
   4 H+ [cytosol] + Sodium [cytosol] + NADH [cytosol] + Ubiquinone-8 [cytosol] => 3 H+ [periplasm] + Sodium [periplasm] + NAD+ [cytosol] + Ubiquinol-8 [cytosol]
   Genes: k141_1383_65 and k141_380_2
   MetaNetX MNXR101878

140. Sodium proton antiporter (H:NA is 2)
   2 H+ [extracellular space] + Sodium [cytosol] => 2 H+ [cytosol] + Sodium [extracellular space]
   Genes: k141_1116_13 or k141_691_90 or (k141_1116_13 and k141_691_118)
   Rhea 29251, 29252; MetaNetX MNXR101915

141. Nitrate transport in via proton symport
   H+ [extracellular space] + Nitrate [extracellular space] => H+ [cytosol] + Nitrate [cytosol]
   Genes: k141_197_12 or k141_807_35
   MetaNetX MNXR101993

142. Octadecanoate transport via proton symport
   H+ [periplasm] + Octadecanoate (n-C18:0) [periplasm] => H+ [cytosol] + Octadecanoate (n-C18:0) [cytosol]
   Genes: k141_921_14
   MetaNetX MNXR102142

143. Octadecenoate transport via proton symport
   H+ [periplasm] + Octadecenoate (n-C18:1) [periplasm] => H+ [cytosol] + Octadecenoate (n-C18:1) [cytosol]
   Genes: k141_921_14
   MetaNetX MNXR102143

144. L phenylalanine reversible transport via proton symport
   H+ [extracellular space] + L-Phenylalanine [extracellular space] => H+ [cytosol] + L-Phenylalanine [cytosol]
   Genes: k141_1599_2 or k141_97_12
   Rhea 28923, 28924; MetaNetX MNXR102635

145. PIMEtr
   Pimelate [extracellular space] => Pimelate [cytosol]
   MetaNetX MNXR102846

146. Phosphate transport via ABC system, EC 3.6.3.27
   ATP [cytosol] + H2O [cytosol] + Phosphate [extracellular space] => ADP [cytosol] + H+ [cytosol] + 2 Phosphate [cytosol]
   Genes: k141_1116_85 or k141_700_2 or k141_98_24 or k141_98_25 or k141_98_26 or (k141_1421_72 and k141_98_26) or (k141_98_24 and k141_98_26) or (k141_98_25 and k141_98_26) or (k141_1116_85 and k141_1116_86 and k141_98_26) or (k141_1116_86 and k141_98_24 and k141_98_26) or (k141_98_24 and k141_98_25 and k141_98_26)
   Rhea 24440, 24441; MetaNetX MNXR102870

147. Phosphate transport in/out via three Na+ symporter
   3 Sodium [extracellular space] + Phosphate [extracellular space] => 3 Sodium [cytosol] + Phosphate [cytosol]
   Genes: k141_1464_2
   MetaNetX MNXR102874

148. Inorganic diphosphatase (sodium translocation)
   H2O [cytosol] + Sodium [cytosol] + Diphosphate [cytosol] => H+ [cytosol] + Sodium [extracellular space] + 2 Phosphate [cytosol]
   Genes: k141_1140_1
   MetaNetX MNXR103072

149. Diphosphate transport in via ABC system
   ATP [cytosol] + H2O [cytosol] + Diphosphate [extracellular space] => ADP [cytosol] + H+ [cytosol] + Phosphate [cytosol] + Diphosphate [cytosol]
   Genes: k141_1116_85 and k141_1116_86 and k141_98_26
   MetaNetX MNXR103111

150. Diphosphate transporter,
   H+ [extracellular space] + Diphosphate [extracellular space] => H+ [cytosol] + Diphosphate [cytosol]
   Genes: k141_700_2

151. Tripeptide Opp3 transport
   ATP [cytosol] + H2O [cytosol] + Proline-histidine-glutamine tripeptide [extracellular space] => ADP [cytosol] + H+ [cytosol] + Phosphate [cytosol] + Proline-histidine-glutamine tripeptide [cytosol]
   Genes: k141_1421_50 and k141_857_6 and k141_857_7 and k141_857_8 and k141_857_9

152. L-proline transport via ABC system
   ATP [cytosol] + H2O [cytosol] + L-Proline [extracellular space] => ADP [cytosol] + H+ [cytosol] + Phosphate [cytosol] + L-Proline [cytosol]
   Genes: k141_1318_177 or k141_1421_73 or k141_1447_18 or k141_227_14 or k141_590_220 or k141_590_221 or (k141_227_13 and k141_227_14) or (k141_244_23 and k141_244_24)
   Rhea 29815, 29816; MetaNetX MNXR103210

153. Putrescine transport via ABC system, EC 3.6.3.31
   ATP [cytosol] + H2O [cytosol] + Putrescine [extracellular space] => ADP [cytosol] + H+ [cytosol] + Phosphate [cytosol] + Putrescine [cytosol]
   Genes: k141_1318_19 or k141_1421_22 or k141_720_30 or (k141_1318_19 and k141_1318_21 and k141_1318_22) or (k141_1318_19 and k141_1318_20 and k141_1318_21 and k141_1421_23) or (k141_1318_19 and k141_1318_21 and k141_1318_22 and k141_1421_21) or (k141_1318_22 and k141_1421_20 and k141_1421_21 and k141_1421_22)
   Rhea 29995, 29996; MetaNetX MNXR103338

154. Agmatine/putrescine antiporter (periplasm)
   Agmatine [periplasm] + Putrescine [cytosol] <=> Agmatine [cytosol] + Putrescine [periplasm]
   Genes: k141_999_6
   MetaNetX MNXR95553

155. Riboflavin transport in via proton symport
   H+ [extracellular space] + Riboflavin C17H20N4O6 [extracellular space] => H+ [cytosol] + Riboflavin C17H20N4O6 [cytosol]
   Genes: k141_1209_9
   MetaNetX MNXR104030

156. L-rhamnose transport (ATP-dependent)
   ATP [cytosol] + H2O [cytosol] + L-Rhamnose [extracellular space] => ADP [cytosol] + H+ [cytosol] + Phosphate [cytosol] + L-Rhamnose [cytosol]
   Genes: k141_701_7 and k141_701_8 and k141_857_7
   MetaNetX MNXR104040

157. Salicin transport via PEP:Pyr PTS
   Phosphoenolpyruvate [cytosol] + Salicin [extracellular space] => Pyruvate [cytosol] + Salicin 6-phosphate [cytosol]
   Genes: k141_1466_14 or (k141_1466_14 and k141_244_55)
   MetaNetX MNXR104266

158. Tripeptide transport
   ATP [cytosol] + H2O [cytosol] + Serine-glutamine-glycine tripeptide [extracellular space] => ADP [cytosol] + H+ [cytosol] + Phosphate [cytosol] + Serine-glutamine-glycine tripeptide [cytosol]
   Genes: k141_1383_62 or (k141_1421_50 and k141_857_6 and k141_857_7 and k141_857_8 and k141_857_9)

159. L-serine transport via ABC system (periplasm)
   ATP [cytosol] + H2O [cytosol] + L-Serine [periplasm] => ADP [cytosol] + H+ [cytosol] + Phosphate [cytosol] + L-Serine [cytosol]
   Genes: k141_1116_113 and k141_1116_114 and k141_1116_115
   MetaNetX MNXR104351

160. L serine reversible transport via proton symport
   H+ [extracellular space] + L-Serine [extracellular space] => H+ [cytosol] + L-Serine [cytosol]
   Genes: k141_1169_24 or k141_1487_81 or k141_392_31 or k141_97_12
   Rhea 28887, 28888; MetaNetX MNXR104352

161. SKMt2
   H+ [extracellular space] + Shikimate [extracellular space] => H+ [cytosol] + Shikimate [cytosol]
   Genes: k141_1555_3
   Rhea 28971, 28972; MetaNetX MNXR104393

162. Siderophore Mediated Iron Acquisition: Staphyloferrin A transport via ABC
   ATP [cytosol] + H2O [cytosol] + Iron bound extracellular staphyloferrin B [extracellular space] => ADP [cytosol] + Fe2+ [cytosol] + H+ [cytosol] + Phosphate [cytosol] + Staphyloferrin B [cytosol]
   Genes: k141_1170_38 and k141_1170_40 and k141_253_50

163. STFRNBt
   Staphyloferrin B [cytosol] => Staphyloferrin B [extracellular space]

164. Siderophore Mediated Iron Acquisition: Staphyloferrin B transport via ABC
   ATP [cytosol] + H2O [cytosol] + Iron bound extracellular staphyloferrin A [extracellular space] => ADP [cytosol] + Fe2+ [cytosol] + H+ [cytosol] + Phosphate [cytosol] + Staphyloferrin A [cytosol]
   Genes: k141_1170_40 and k141_457_4 and k141_457_5 and k141_457_6

165. Siderophore Mediated Iron Acquisition: Staphyloferrin A export
   ATP [cytosol] + H2O [cytosol] + Staphyloferrin A [cytosol] => ADP [cytosol] + H+ [cytosol] + Phosphate [cytosol] + Staphyloferrin A [extracellular space]
   Genes: k141_1170_38 and k141_1170_40 and k141_253_50

166. Sulfate transport in via proton symport
   H+ [extracellular space] + Sulfate [extracellular space] => H+ [cytosol] + Sulfate [cytosol]
   Genes: k141_516_11
   Rhea 28574, 28575; MetaNetX MNXR104466

167. Spermidine transport via ABC system, EC 3.6.3.31
   ATP [cytosol] + H2O [cytosol] + Spermidine [extracellular space] => ADP [cytosol] + H+ [cytosol] + Phosphate [cytosol] + Spermidine [cytosol]
   Genes: k141_1318_19 or k141_1318_21 or (k141_1318_19 and k141_1318_21 and k141_1318_22) or (k141_1318_19 and k141_1318_20 and k141_1318_21 and k141_1421_23) or (k141_1318_19 and k141_1318_21 and k141_1318_22 and k141_1421_21) or (k141_1318_22 and k141_1421_20 and k141_1421_21 and k141_1421_22)
   Rhea 29999, 30000; MetaNetX MNXR104494

168. Sucrose ABC transporter (periplasm)
   ATP [cytosol] + H2O [cytosol] + Sucrose [periplasm] => ADP [cytosol] + H+ [cytosol] + Phosphate [cytosol] + Sucrose [cytosol]
   Genes: k141_1400_9 and k141_1543_65
   MetaNetX MNXR104639

169. Sucrose transport via PEP:Pyr PTS
   Phosphoenolpyruvate [cytosol] + Sucrose [extracellular space] => Pyruvate [cytosol] + Sucrose 6-phosphate [cytosol]
   Genes: k141_1391_11 or k141_1466_14 or (k141_1391_11 and k141_1466_14) or (k141_1466_14 and k141_1466_26)
   MetaNetX MNXR104643

170. Sulfoacetate transport via ABC system
   ATP [cytosol] + H2O [cytosol] + Sulfoacetate [extracellular space] => ADP [cytosol] + H+ [cytosol] + Phosphate [cytosol] + Sulfoacetate [cytosol]
   Genes: k141_1410_21 and k141_78_26
   MetaNetX MNXR104645

171. Sulfate transport via ABC system, EC 3.6.3.25
   ATP [cytosol] + H2O [cytosol] + Sulfate [extracellular space] => ADP [cytosol] + H+ [cytosol] + Phosphate [cytosol] + Sulfate [cytosol]
   Genes: k141_1466_19 or (k141_1421_118 and k141_1421_119) or (k141_1421_118 and k141_1466_20) or (k141_1421_119 and k141_1599_45) or (k141_1466_20 and k141_1599_45) or (k141_1466_19 and k141_1466_20 and k141_1466_21 and k141_418_19)
   Rhea 10192, 10193; MetaNetX MNXR104655

172. Sulfur diffusion
   Sulfur [extracellular space] <=> Sulfur [cytosol]
   Genes: none (spontaneous)
   MetaNetX MNXR138845

173. Taurine transport via ABC system, EC 3.6.3.36
   ATP [cytosol] + H2O [cytosol] + Taurine [extracellular space] => ADP [cytosol] + H+ [cytosol] + Phosphate [cytosol] + Taurine [cytosol]
   Genes: k141_1410_20 or k141_1410_21 or k141_1410_22 or (k141_1410_21 and k141_78_26) or (k141_78_25 and k141_78_26 and k141_78_28)
   Rhea 14613, 14614; MetaNetX MNXR104732

174. Thymidine transport in via proton symport
   H+ [extracellular space] + Thymidine [extracellular space] => H+ [cytosol] + Thymidine [cytosol]
   Genes: k141_1169_29 or k141_1241_26 or k141_880_18
   Rhea 29955, 29956; MetaNetX MNXR104818

175. Thiamine transport via ABC system
   ATP [cytosol] + H2O [cytosol] + Thiamin [extracellular space] => ADP [cytosol] + H+ [cytosol] + Phosphate [cytosol] + Thiamin [cytosol]
   Genes: k141_1421_62
   MetaNetX MNXR138862

176. L threonine reversible transport via proton symport
   H+ [extracellular space] + L-Threonine [extracellular space] => H+ [cytosol] + L-Threonine [cytosol]
   Genes: k141_97_12
   Rhea 28883, 28884; MetaNetX MNXR104850

177. Trehalose  transport via ABC system
   ATP [cytosol] + H2O [cytosol] + Trehalose [extracellular space] => ADP [cytosol] + H+ [cytosol] + Phosphate [cytosol] + Trehalose [cytosol]
   Genes: (k141_1400_10 and k141_1400_8) or (k141_1400_8 and k141_1543_65)
   MetaNetX MNXR104930

178. Trehalose transport via PEP:Pyr PTS, EC 2.7.1.69
   Phosphoenolpyruvate [cytosol] + Trehalose [extracellular space] => Pyruvate [cytosol] + Alpha,alpha'-Trehalose 6-phosphate [cytosol]
   Genes: (k141_1318_44 and k141_1383_76) or (k141_1391_11 and k141_1466_14) or (k141_1466_14 and k141_244_55)
   MetaNetX MNXR104931

179. L tryptophan reversible transport via proton symport
   H+ [extracellular space] + L-Tryptophan [extracellular space] => H+ [cytosol] + L-Tryptophan [cytosol]
   Genes: k141_1599_2 or k141_97_12
   Rhea 28879, 28880; MetaNetX MNXR104950

180. Thiosulfate permease
   H+ [extracellular space] + Thiosulfate [extracellular space] => H+ [cytosol] + Thiosulfate [cytosol]
   Genes: k141_1142_77

181. Thiosulfate transport via ABC system, EC 3.6.3.25
   ATP [cytosol] + H2O [cytosol] + Thiosulfate [extracellular space] => ADP [cytosol] + H+ [cytosol] + Phosphate [cytosol] + Thiosulfate [cytosol]
   Genes: (k141_1421_118 and k141_1421_119) or (k141_1421_118 and k141_1466_20) or (k141_1421_119 and k141_1599_45) or (k141_1466_20 and k141_1599_45) or (k141_1466_19 and k141_1466_20 and k141_1466_21 and k141_418_19)
   Rhea 29871, 29872; MetaNetX MNXR104964

182. Tetradecanoate transport via proton symport
   H+ [periplasm] + Tetradecanoate (n-C14:0) [periplasm] => H+ [cytosol] + Tetradecanoate (n-C14:0) [cytosol]
   Genes: k141_921_13
   MetaNetX MNXR104971

183. Tetracyline/H+ Antiport
   H+ [extracellular space] + Tetracycline [cytosol] => H+ [cytosol] + Tetracycline [extracellular space]
   Genes: k141_1318_93

184. L tyrosine reversible transport via proton symport
   H+ [extracellular space] + L-Tyrosine [extracellular space] => H+ [cytosol] + L-Tyrosine [cytosol]
   Genes: k141_1599_2 or k141_97_12
   Rhea 28875, 28876; MetaNetX MNXR105003

185. Urate permease
   H+ [extracellular space] + Urate [extracellular space] => H+ [cytosol] + Urate [cytosol]
   Genes: k141_1237_11
   MetaNetX MNXR105146

186. Uracil transport in via proton symport
   H+ [extracellular space] + Uracil [extracellular space] => H+ [cytosol] + Uracil [cytosol]
   Genes: k141_1237_11 or k141_1318_129 or k141_1447_4 or k141_807_40
   Rhea 29239, 29240; MetaNetX MNXR105148

187. L-valine transport via ABC system
   ATP [cytosol] + H2O [cytosol] + L-Valine [extracellular space] => ADP [cytosol] + H+ [cytosol] + Phosphate [cytosol] + L-Valine [cytosol]
   Genes: k141_1318_177 or k141_1421_73 or k141_590_220 or k141_590_221 or (k141_1116_113 and k141_1116_114 and k141_1116_115 and k141_1116_116)
   Rhea 29803, 29804; MetaNetX MNXR105187

188. L valine reversible transport via proton symport
   H+ [extracellular space] + L-Valine [extracellular space] => H+ [cytosol] + L-Valine [cytosol]
   Genes: k141_1420_15
   MetaNetX MNXR105188

189. Xanthine transport in via proton symport
   H+ [extracellular space] + Xanthine [extracellular space] => H+ [cytosol] + Xanthine [cytosol]
   Genes: k141_1237_11 or k141_1318_129 or k141_638_38 or k141_807_40
   Rhea 29663, 29664; MetaNetX MNXR105227

190. Xylotriose ABC transport
   ATP [cytosol] + H2O [cytosol] + Xylotriose [extracellular space] => ADP [cytosol] + H+ [cytosol] + Phosphate [cytosol] + Xylotriose [cytosol]
   Genes: k141_1543_45
   MetaNetX MNXR105250

191. Oligo-xylan ABC transport
   ATP [cytosol] + H2O [cytosol] + Xylan (4 backbone units, 1 glcur side chain) [extracellular space] => ADP [cytosol] + H+ [cytosol] + Phosphate [cytosol] + Xylan (4 backbone units, 1 glcur side chain) [cytosol]
   Genes: k141_1543_45 or (k141_1241_11 and k141_701_12 and k141_701_7 and k141_701_8 and k141_857_7)
   MetaNetX MNXR105251

192. Xylobiose ABC transport
   ATP [cytosol] + H2O [cytosol] + Xylobiose [extracellular space] => ADP [cytosol] + H+ [cytosol] + Phosphate [cytosol] + Xylobiose [cytosol]
   Genes: k141_1543_45
   MetaNetX MNXR105252

193. D-xylose transport via ABC system
   ATP [cytosol] + H2O [cytosol] + D-Xylose [extracellular space] => ADP [cytosol] + H+ [cytosol] + Phosphate [cytosol] + D-Xylose [cytosol]
   Genes: k141_1543_45 or (k141_324_3 and k141_868_16) or (k141_1241_11 and k141_701_12 and k141_701_7 and k141_701_8 and k141_857_7)
   Rhea 29899, 29900; MetaNetX MNXR105268

194. D-xylose transport in via proton symport
   H+ [extracellular space] + D-Xylose [extracellular space] => H+ [cytosol] + D-Xylose [cytosol]
   Genes: k141_1487_33 or k141_66_16
   Rhea 28959, 28960; MetaNetX MNXR105271

195. Facilitated diffusion
   Folate [extracellular space] => Folate [cytosol]
   Genes: k141_1209_9
   MetaNetX MNXR105408

196. Acetoin transport via ABC system
   R Acetoin [extracellular space] + ATP [cytosol] + H2O [cytosol] => R Acetoin [cytosol] + ADP [cytosol] + H+ [cytosol] + Phosphate [cytosol]
   Genes: k141_1318_28 or (k141_1421_88 and k141_829_22)
   MetaNetX MNXR95424

197. Acetoin efflux  via ABC system
   R Acetoin [cytosol] + ATP [cytosol] + H2O [cytosol] => R Acetoin [extracellular space] + ADP [cytosol] + H+ [cytosol] + Phosphate [cytosol]
   Genes: k141_1421_88 and k141_829_22
   MetaNetX MNXR95425

198. Arginineornithine antiporter
   L-Arginine [extracellular space] + L Ornithine [cytosol] <=> L-Arginine [cytosol] + L Ornithine [extracellular space]
   Genes: k141_822_7

199. Ornithine transport in via proton symport
   H+ [extracellular space] + L Ornithine [extracellular space] => H+ [cytosol] + L Ornithine [cytosol]
   Genes: k141_822_7
   MetaNetX MNXR102224

200. Cadminum transport out via antiport
   Cadmium [cytosol] + H+ [extracellular space] + Potassium [extracellular space] => Cadmium [extracellular space] + H+ [cytosol] + Potassium [cytosol]
   Genes: k141_1421_131
   MetaNetX MNXR96498

201. Potassium transport via uniport (facilitated diffusion)
   Potassium [extracellular space] <=> Potassium [cytosol]
   Genes: k141_857_2
   Rhea 29463, 29464; MetaNetX MNXR100950

202. NAKtr
   Potassium [cytosol] + Sodium [extracellular space] => Potassium [extracellular space] + Sodium [cytosol]
   Genes: k141_1457_2
   MetaNetX MNXR101907

203. Potassium ABC transporter, EC 3.6.3.10, 3.6.3.12
   ATP [cytosol] + H2O [cytosol] + Potassium [extracellular space] => ADP [cytosol] + H+ [cytosol] + Potassium [cytosol] + Phosphate [cytosol]
   Genes: k141_1409_49 or k141_1409_50 or (k141_1409_49 and k141_1409_50) or (k141_1409_48 and k141_1409_49 and k141_1409_50)
   Rhea 16777, 16778; MetaNetX MNXR100657

204. Ammonium transport out via K+ antiport
   Potassium [cytosol] + Ammonium [extracellular space] => Potassium [extracellular space] + Ammonium [cytosol]
   Genes: k141_1402_10
   MetaNetX MNXR101952

205. Zinc transport out via antiport
   H+ [extracellular space] + Potassium [extracellular space] + Zinc [cytosol] => H+ [cytosol] + Potassium [cytosol] + Zinc [extracellular space]
   Genes: k141_1421_131
   MetaNetX MNXR105279

206. Zinc transport via ABC system, EC 3.6.3.5
   ATP [cytosol] + H2O [cytosol] + Zinc [extracellular space] => ADP [cytosol] + H+ [cytosol] + Phosphate [cytosol] + Zinc [cytosol]
   Genes: k141_1116_128 or k141_1404_4 or (k141_1404_6 and k141_590_168) or (k141_590_168 and k141_590_169) or (k141_590_168 and k141_904_74) or (k141_1404_6 and k141_590_167 and k141_590_168) or (k141_1116_136 and k141_1116_137 and k141_1116_138 and k141_1116_139 and k141_897_2)
   Rhea 29795, 29796; MetaNetX MNXR105281

207. Choline transport via ABC system
   ATP [cytosol] + Choline [extracellular space] + H2O [cytosol] => ADP [cytosol] + Choline [cytosol] + H+ [cytosol] + Phosphate [cytosol]
   Genes: k141_227_14 or (k141_227_13 and k141_227_14) or (k141_227_14 and k141_227_15 and k141_244_23)
   Rhea 38715, 38716; MetaNetX MNXR96691

208. T00114b
   ATP [cytosol] + Choline [cytosol] + H2O [cytosol] => ADP [cytosol] + Choline [extracellular space] + H+ [cytosol] + Phosphate [cytosol]
   Genes: k141_227_14

209. Cobalt (Co+2) transport via diffusion (extracellular to cytoplasm)
   Co2+ [cytosol] <=> Co2+ [extracellular space]
   Genes: k141_392_50 or k141_418_16
   Rhea 28578, 28579; MetaNetX MNXR96821

210. Cobalt transport via ABC system
   ATP [cytosol] + Co2+ [extracellular space] + H2O [cytosol] => ADP [cytosol] + Co2+ [cytosol] + H+ [cytosol] + Phosphate [cytosol]
   Genes: k141_1421_62 or k141_691_21 or (k141_1209_9 and k141_1436_10) or (k141_1116_136 and k141_1116_137 and k141_1116_138 and k141_1116_139 and k141_897_2)
   Rhea 32779, 32780; MetaNetX MNXR96862

211. Copper transport via ABC system, EC 3.6.3.4
   ATP [cytosol] + Copper [extracellular space] + H2O [cytosol] => ADP [cytosol] + Copper [cytosol] + H+ [cytosol] + Phosphate [cytosol]
   Genes: k141_1447_33
   Rhea 10376, 10377; MetaNetX MNXR96952

212. Copper export via ATPase, EC 3.6.3.4
   ATP [cytosol] + Copper [cytosol] + H2O [cytosol] => ADP [cytosol] + Copper [extracellular space] + H+ [cytosol] + Phosphate [cytosol]
   Genes: k141_1447_33
   Rhea 10376, 10377; MetaNetX MNXR96950

213. LACLt2
   L-Lactate [extracellular space] <=> L-Lactate [cytosol]
   Genes: k141_1237_60

214. L LACt3
   H+ [extracellular space] + L-Lactate [cytosol] => H+ [cytosol] + L-Lactate [extracellular space]
   Genes: k141_654_19
   MetaNetX MNXR101278

215. Malate HNa lactate antiporter
   2 H+ [extracellular space] + L-Lactate [cytosol] + L-Malate [extracellular space] + Sodium [cytosol] => 2 H+ [cytosol] + L-Lactate [extracellular space] + L-Malate [cytosol] + Sodium [extracellular space]
   Genes: k141_691_118
   MetaNetX MNXR101369

216. Magnesium transport via ABC system, EC 3.6.3.2
   ATP [cytosol] + H2O [cytosol] + Magnesium [extracellular space] => ADP [cytosol] + H+ [cytosol] + Magnesium [cytosol] + Phosphate [cytosol]
   Genes: k141_1391_9
   Rhea 10260, 10261; MetaNetX MNXR101505

217. Magnesium transport in/out via permease (no H+)
   Magnesium [cytosol] <=> Magnesium [extracellular space]
   Genes: k141_392_50 or k141_418_16 or k141_820_12
   Rhea 29827, 29828; MetaNetX MNXR101507

218. Manganese transport via ABC system, EC 3.6.3.35
   ATP [cytosol] + H2O [cytosol] + Manganese [extracellular space] => ADP [cytosol] + H+ [cytosol] + Manganese [cytosol] + Phosphate [cytosol]
   Genes: k141_1404_4 or k141_331_14 or (k141_1404_4 and k141_1404_5) or (k141_1404_3 and k141_1404_5 and k141_590_168) or (k141_1404_3 and k141_1404_6 and k141_1421_123)
   Rhea 17365, 17366; MetaNetX MNXR101680

219. T0034b, EC 3.6.3.35
   ATP [cytosol] + H2O [cytosol] + Manganese [cytosol] => ADP [cytosol] + H+ [cytosol] + Manganese [extracellular space] + Phosphate [cytosol]
   Genes: k141_590_169

220. Manganese transport in via proton symport
   H+ [extracellular space] + Manganese [extracellular space] => H+ [cytosol] + Manganese [cytosol]
   Genes: k141_880_16
   Rhea 29007, 29008; MetaNetX MNXR101681

221. Mn2t
   2 H+ [extracellular space] + Manganese [cytosol] => 2 H+ [cytosol] + Manganese [extracellular space]
   Genes: k141_880_16

222. Molybdate transport via ABC system, EC 3.6.3.29
   ATP [cytosol] + H2O [cytosol] + Molybdate [extracellular space] => ADP [cytosol] + H+ [cytosol] + Molybdate [cytosol] + Phosphate [cytosol]
   Genes: k141_1421_118 or k141_1421_119 or (k141_1421_118 and k141_1421_119) or (k141_1421_118 and k141_1466_20) or (k141_1421_119 and k141_1421_120) or (k141_1421_119 and k141_1599_45) or (k141_1421_119 and k141_590_19) or (k141_1466_20 and k141_1599_45) or (k141_1421_118 and k141_1421_119 and k141_1421_120)
   Rhea 22020, 22021; MetaNetX MNXR101689

223. T06232b, EC 3.6.3.29
   ATP [cytosol] + H2O [cytosol] + Molybdate [cytosol] => ADP [cytosol] + H+ [cytosol] + Molybdate [extracellular space] + Phosphate [cytosol]
   Genes: k141_1421_119 and k141_590_19

224. Nickel transport via ABC system, EC 3.6.3.24
   ATP [cytosol] + H2O [cytosol] + Nickel [extracellular space] => ADP [cytosol] + H+ [cytosol] + Nickel [cytosol] + Phosphate [cytosol]
   Genes: k141_596_15 or (k141_1116_138 and k141_1241_11 and k141_1543_46) or (k141_1116_136 and k141_1116_138 and k141_1116_139 and k141_1421_48) or (k141_1116_136 and k141_1116_137 and k141_1116_138 and k141_1116_139 and k141_897_2)
   Rhea 15557, 15558; MetaNetX MNXR101959

225. Nickel transport in/out via permease(noH+)
   Nickel [cytosol] <=> Nickel [extracellular space]
   Genes: k141_392_50
   Rhea 29831, 29832; MetaNetX MNXR101958

226. Nitrite transport in via proton symport, reversible
   H+ [extracellular space] + Nitrite [extracellular space] => H+ [cytosol] + Nitrite [cytosol]
   Genes: k141_1116_30 or k141_197_12 or k141_807_35
   MetaNetX MNXR101984

227. Nitrite transport out via proton antiport
   H+ [extracellular space] + Nitrite [cytosol] => H+ [cytosol] + Nitrite [extracellular space]
   Genes: k141_1116_30
   Rhea 28979, 28980; MetaNetX MNXR101985

228. D-ribose transport via ABC system, EC 3.6.3.17
   ATP [cytosol] + H2O [cytosol] + D-Ribose [extracellular space] => ADP [cytosol] + H+ [cytosol] + Phosphate [cytosol] + D-Ribose [cytosol]
   Genes: k141_1116_109 or (k141_1400_8 and k141_1543_65) or (k141_324_3 and k141_324_4) or (k141_1116_108 and k141_1116_110 and k141_1400_8) or (k141_324_3 and k141_324_4 and k141_324_5) or (k141_654_4 and k141_701_36 and k141_868_16) or (k141_324_2 and k141_324_3 and k141_324_4 and k141_324_5)
   Rhea 29903, 29904; MetaNetX MNXR104034

229. D ribose transport out via ABC system
   ATP [cytosol] + H2O [cytosol] + D-Ribose [cytosol] => ADP [cytosol] + H+ [cytosol] + Phosphate [cytosol] + D-Ribose [extracellular space]
   Genes: k141_324_2 and k141_324_3 and k141_324_4 and k141_324_5
   Rhea 29903, 29904; MetaNetX MNXR104035

Subsystem: Transport